One subsystem of AGORA2 Acinetobacter baumannii Naval 13, a genome-scale metabolic model of Acinetobacter baumannii Naval 13, version 2.01: 22 reactions and 25 genes.

1. homoserine O-trans-acetylase, EC 2.3.1.31
   Acetyl-CoA + L-homoserine ⇌ O-Acetyl-L-homoserine + CoA  (cytosol)
   Genes: 903904.3.2594.peg

2. O-acetylhomoserine (thiol)-lyase, EC 2.5.1.49
   O-Acetyl-L-homoserine + Hydrogen sulfide → Acetate + H+ + L-homocysteine  (cytosol)
   Genes: 903904.3.134.peg or 903904.3.3416.peg

3. O-Acetyl-L-homoserine acetate-lyase, EC 2.5.1.49
   O-Acetyl-L-homoserine + Reduced thioredoxin + thiosulfate(2-) ⇌ Acetate + H+ + L-homocysteine + Sulfite + Oxidized thioredoxin  (cytosol)
   Genes: ACINNAV13_RS21710 or ACINNAV13_RS05520

4. cysteine synthase (Thiosulfate), EC 2.5.1.47
   O-Acetyl-L-serine + Reduced thioredoxin + thiosulfate(2-) ⇌ Acetate + L-cysteine + H+ + Sulfite + Oxidized thioredoxin  (cytosol)
   Genes: ACINNAV13_RS19755

5. Cysteine Desulfhydrase, EC 4.4.1.1
   L-cysteine + H2O → Hydrogen sulfide + Ammonium + Pyruvate  (cytosol)
   Genes: ACINNAV13_RS12890

6. cysteine synthase, EC 2.5.1.47
   O-Acetyl-L-serine + Hydrogen sulfide → Acetate + L-cysteine + H+  (cytosol)
   Genes: 903904.3.2474_7.peg or 903904.3.3033_5.peg

7. O-succinylhomoserine lyase (H2S), irreversible, EC 4.2.99.9
   Hydrogen sulfide + O-Succinyl-L-homoserine → H+ + L-homocysteine + Succinate  (cytosol)
   Genes: ACINNAV13_RS21710 or ACINNAV13_RS05520

8. Adenosylhomocysteinase, EC 3.3.1.1
   S-Adenosyl-L-homocysteine + H2O ⇌ Adenosine + L-homocysteine  (cytosol)
   Genes: ACINNAV13_RS07440

9. Cystathionine Beta-Synthase, EC 4.2.1.22
   L-homocysteine + L-serine → L-cystathionine + H2O  (cytosol)
   Genes: 903904.3.2474_7.peg or 903904.3.3033_5.peg

10. cystathionine b-lyase, EC 4.4.1.8
   L-cystathionine + H2O → L-homocysteine + Ammonium + Pyruvate  (cytosol)
   Genes: 903904.3.1643_18.peg

11. homocysteine S-methyltransferase, EC 2.1.1.10
   S-Adenosyl-L-methionine + L-homocysteine → S-Adenosyl-L-homocysteine + H+ + L-methionine  (cytosol)
   Genes: 903904.3.3689.peg

12. Methyltransferase, EC 2.1.1.-
   5 Methyltetrahydropteroyltri L glutamate + S-Adenosyl-L-homocysteine + H+ ⇌ S-Adenosyl-L-methionine + Tetrahydropteroyltri L glutamate  (cytosol)
   Genes: ACINNAV13_RS08410

13. S-adenosylhomocysteine nucleosidase reversible, EC 3.2.2.9
   S-Adenosyl-L-homocysteine + H2O ⇌ Adenine + S-Ribosyl-L-homocysteine  (cytosol)
   Genes: ACINNAV13_RS12245 and ACINNAV13_RS12245

14. Methionine Adenosyltransferase, EC 2.5.1.6
   ATP + H2O + L-methionine → S-Adenosyl-L-methionine + phosphate + Diphosphate  (cytosol)
   Genes: ACINNAV13_RS08530

15. L-methionine-S-oxide reductase, reversible, EC 1.8.4.13, 1.8.4.14
   L-Methionine Sulfoxide + Reduced thioredoxin ⇌ H2O + L-methionine + Oxidized thioredoxin  (cytosol)
   Genes: ACINNAV13_RS17650

16. Homocysteine Methyltransferase, EC 2.1.1.10
   L-homocysteine + S-Methyl-L-methionine → H+ + 2 L-methionine  (cytosol)
   Genes: ACINNAV13_RS23025

17. Methionine Synthase, EC 2.1.1.13
   5-Methyltetrahydrofolate + L-homocysteine → H+ + L-methionine + 5,6,7,8-Tetrahydrofolate  (cytosol)
   Genes: 903904.3.3741.peg

18. 5 methyltetrahydropteroyltriglutamate homocysteine S methyltransferase, EC 2.1.1.14
   5 Methyltetrahydropteroyltri L glutamate + L-homocysteine → L-methionine + Tetrahydropteroyltri L glutamate  (cytosol)
   Genes: 903904.3.724_18.peg

19. RE3009C
   Phosphoadenosine phosphosulfate + Reduced thioredoxin → 2 H+ + adenosine 3,5-bismonophosphate(4-) + Sulfite + Oxidized thioredoxin  (cytosol)
   Genes: ACINNAV13_RS19090 and ACINNAV13_RS19090

20. Serine acetyltransferase (EC 2.3.1.30)
   Acetyl-CoA + L-serine → O-Acetyl-L-serine + CoA  (cytosol)
   Genes: 903904.3.1119_1.peg or 903904.3.1426_1.peg or 903904.3.1483_3.peg

21. 2-keto-4-methylthiobutyrate transamination, EC 2.6.1.5, 2.6.1.57
   2-keto-4-methylthiobutyrate + L-glutamate → 2-Oxoglutarate + L-methionine  (cytosol)
   Genes: ACINNAV13_RS22430

22. L-Serine Ammonia-Lyase Ec:4.3.1.17
   L-serine → Ammonium + Pyruvate  (cytosol)
   Genes: ACINNAV13_RS11240 and ACINNAV13_RS11240

Subsystem: Methionine and cysteine metabolism